B_dorei (behzadk/ParaGEM): genome-scale metabolic model of an organism or community that the file does not name
File B_dorei.xml in the GitHub repository behzadk/ParaGEM.

The model has 1437 reactions, 1048 metabolites and 651 genes. Metabolites by compartment: cytosol 722, periplasm 171, extracellular space 155.
The model file names no subsystems; reactions are grouped by the subsystem or pathway that their identifiers have in BiGG, VMH, KEGG or MetaCyc, so a group may be only a fragment of its pathway.

Subsystems (reactions, genes):
- Exchange and demand reactions: 156, 0
- Cofactor and Prosthetic Group Biosynthesis: 117, 91
- Cell Envelope Biosynthesis: 115, 41
- Transport, Inner Membrane: 110, 32
- Nucleotide Salvage Pathway: 100, 46
- Alternate Carbon Metabolism: 85, 85
- Glycerophospholipid metabolism: 82, 10
- Transport, Outer Membrane Porin: 71, 4
- Transport: 68, 47
- Transport, extracellular: 35, 20
- Tyrosine, Tryptophan, and Phenylalanine Metabolism: 23, 22
- Murein Recycling: 22, 13
- Arginine and proline metabolism: 22, 16
- Purine and Pyrimidine Biosynthesis: 22, 24
- Inorganic Ion Transport and Metabolism: 21, 14
- Glycolysis / Gluconeogenesis: 18, 31
- Membrane Lipid Metabolism: 17, 12
- Methionine Metabolism: 16, 12
- Valine, leucine, and isoleucine metabolism: 15, 12
- Folate Metabolism: 15, 12
- Lipopolysaccharide Biosynthesis / Recycling: 15, 11
- Histidine metabolism: 14, 13
- Threonine and Lysine Metabolism: 13, 11
- Pentose phosphate pathway: 13, 14
- Murein Biosynthesis: 12, 5
- Reactions with no subsystem: 12, 9
- Transport, Outer Membrane: 11, 1
- Oxidative Phosphorylation: 10, 13
- Amino Acid Metabolism: 9, 6
- Alanine and Aspartate Metabolism: 9, 14
- Glycine and Serine Metabolism: 9, 9
- Citric Acid Cycle: 8, 8
- Cysteine Metabolism: 8, 16
- Nitrogen metabolism: 7, 5
- Glutamate metabolism: 7, 12
- Pyruvate metabolism: 6, 9
- Vitamins and Cofactor Biosynthesis: 6, 3
- Mannan Metabolism: 6, 2
- Xylan Metabolism: 6, 3
- NAD Metabolism: 6, 4
- Methylglyoxal Metabolism: 5, 9
- Lysine biosynthesis: 4, 3
- Nucleotide Metabolism: 4, 4
- TCA cycle: 4, 5
- Fatty Acid Metabolism: 4, 0
- Galactose metabolism: 4, 2
- Anaplerotic Reactions: 4, 4
- Fatty Acid Degradation: 3, 2
- Starch metabolism: 3, 2
- Butanoate metabolism: 3, 3
- Pyrimidine metabolism: 3, 3
- Fatty acid activation: 3, 2
- Central Metabolism: 3, 4
- Glycine, serine, alanine, and threonine metabolism: 3, 3
- Amino acids and related molecules: 3, 3
- Fructose and mannose metabolism: 3, 2
- Lipids: 2, 1
- Propanoate metabolism: 2, 3
- Nucleotides: 2, 3
- Carbohydrates and related molecules: 2, 2
- Alanine, aspartate and glutamate metabolism: 2, 1
- Starch and sucrose metabolism: 2, 3
- Secondary transporters: 2, 1
- Folate biosynthesis: 2, 2
- Riboflavin metabolism: 2, 3
- Glucan Metabolism: 2, 2
- Nitrite metabolism: 2, 2
- Energy Metabolism: 2, 2
- Laminarine Metabolism: 2, 2
- Membrane bioenergetics: 2, 1
- Biomass and maintenance functions: 2, 3
- Respiration: 2, 1
- Pentose and glucuronate interconversions: 2, 1
- Ubiquinone and other terpenoid-quinone biosynthesis: 1, 1
- Aminosugars metabolism: 1, 0
- Coenzymes and prosthetic groups: 1, 1
- IMP Biosynthesis: 1, 1
- Tryptophan metabolism: 1, 0
- Urea cycle/amino group metabolism: 1, 1
- Cellulose Metabolism: 1, 0
- Alternate Carbon and Nitrogen source, Amines and Polyamines Metabolism: 1, 1
- Respiratory chain: 1, 2
- Glycine, serine and threonine metabolism: 1, 0
- One carbon pool by folate: 1, 2
- Putative Transporters: 1, 1
- Glyoxylate Metabolism: 1, 1
- Glycogen Metabolism: 1, 1
- Glutathione metabolism: 1, 1
- Tyrosine metabolism: 1, 1
- Inositol phosphate metabolism: 1, 1
- Purine metabolism: 1, 1
- Nitrate Reduction Pathway: 1, 0
- Aromatic Acid Breakdown: 1, 1
- Vitamin B6 metabolism: 1, 1
- Pyridoxine Metabolism: 1, 1
- Raffinose Metabolism: 1, 2
- Alternate Carbon source: 1, 1
- Glycogen and sucrose metabolism: 1, 1
- Oxidoreduction of electron transfer metabolites: 1, 0
- FUM transport: 1, 1
- Lipopolysaccharide biosynthesis: 1, 1
- Cofactor and Prosthetic Group Metabolism: 1, 5
- Phosphate and sulfur: 1, 0

Biomass reaction Biomass reaction: 0.00022315 10-Formyltetrahydrofolate [cytosol] + 0.514035 L-Alanine [cytosol] + 0.00022315 S-Adenosyl-L-methionine [cytosol] + 0.295991 L-Arginine [cytosol] + 0.241217 L-Asparagine [cytosol] + 0.241217 L-Aspartate [cytosol] + 54.1613 ATP [cytosol] + 0.00520851 Calcium [cytosol] + 0.00520851 Chloride [cytosol] + 0.000576388 Coenzyme A [cytosol] + 0.000100067 Co2+ [cytosol] + 0.133598 CTP [cytosol] + 0.000709478 Cu2+ [cytosol] + 0.0916417 L-Cysteine [cytosol] + 0.0261836 DATP [cytosol] + 0.0270352 DCTP [cytosol] + 0.0270352 DGTP [cytosol] + 0.0261836 DTTP [cytosol] + 0.00022315 Flavin adenine dinucleotide oxidized [cytosol] + 0.00671952 Fe2+ [cytosol] + 0.00781326 Fe3+ [cytosol] + 0.263337 L-Glutamine [cytosol] + 0.263337 L-Glutamate [cytosol] + 0.613051 Glycine [cytosol] + 0.215241 GTP [cytosol] + 48.6343 H2O [cytosol] + 0.0948018 L-Histidine [cytosol] + 0.290725 L-Isoleucine [cytosol] + 0.195325 Potassium [cytosol] + 0.0194691 KDO(2)-lipid IV(A) [periplasm] + 0.450835 L-Leucine [cytosol] + 0.343392 L-Lysine [cytosol] + 0.15379 L-Methionine [cytosol] + 0.00868085 Magnesium [cytosol] + 0.00022315 5,10-Methylenetetrahydrofolate [cytosol] + 0.000691466 Mn2+ [cytosol] + 0.000100067 Menaquinol 8 [cytosol] + 0.0139034 Two disacharide linked murein units, pentapeptide crosslinked tetrapeptide (A2pm->D-ala) (middle of chain) [periplasm] + 0.00183223 Nicotinamide adenine dinucleotide [cytosol] + 0.000447301 Nicotinamide adenine dinucleotide phosphate [cytosol] + 0.01788 Phosphatidylethanolamine (dihexadecanoyl, n-C16:0) [cytosol] + 0.045977 Phosphatidylethanolamine (dihexadecanoyl, n-C16:0) [periplasm] + 0.0541905 Phosphatidylethanolamine (dihexadec-9enoyl, n-C16:1) [cytosol] + 0.0210742 Phosphatidylethanolamine (dihexadec-9enoyl, n-C16:1) [periplasm] + 0.18539 L-Phenylalanine [cytosol] + 0.00022315 Protoheme [cytosol] + 0.221204 L-Proline [cytosol] + 0.00022315 Pyridoxal 5'-phosphate [cytosol] + 0.00022315 Riboflavin [cytosol] + 0.215937 L-Serine [cytosol] + 0.00022315 Siroheme [cytosol] + 0.00434092 Sulfate [cytosol] + 0.00022315 5,6,7,8-Tetrahydrofolate [cytosol] + 0.00022315 Thiamine diphosphate [cytosol] + 0.253858 L-Threonine [cytosol] + 0.0568813 L-Tryptophan [cytosol] + 0.137989 L-Tyrosine [cytosol] + 0.144201 UTP [cytosol] + 0.423447 L-Valine [cytosol] + 0.00034123 Zinc [cytosol] => 53.9864 ADP [cytosol] + 53.9864 H+ [cytosol] + 53.982 Phosphate [cytosol] + 0.774424 Diphosphate [cytosol]